One subsystem of AGORA2 Enterococcus faecalis B4969, a genome-scale metabolic model of Enterococcus faecalis B4969, version 2.01: 24 reactions and 11 genes.

reaction | equation | compartment | EC | gene rule | PMID
Chorismate pyruvate lyase | chorismate → 4-hydroxybenzoate + Pyruvate | cytosol | 4.1.3.40 | - | -
Hydroxybenzoate octaprenyltransferase | 4-hydroxybenzoate + all-trans-Octaprenyl diphosphate → 3-Octaprenyl-4-hydroxybenzoate + Diphosphate | cytosol | 2.5.1.39 | - | -
Octaprenyl-hydroxybenzoate decarboxylase | 3-Octaprenyl-4-hydroxybenzoate + proton → 2-Octaprenylphenol + Carbon dioxide | cytosol | 4.1.1.- | - | -
2-Octaprenylphenol hydroxylase (anaerobic) | 2-Octaprenylphenol + 2 ATP + 3 Water + Nicotinamide adenine dinucleotide → 2-Octaprenyl-6-hydroxyphenol + 2 ADP + 3 proton + Nicotinamide adenine dinucleotide - reduced + 2 hydrogenphosphate | cytosol | - | - | -
2-octaprenyl-6-hydroxyphenol methylase | 2-Octaprenyl-6-hydroxyphenol + S-Adenosyl-L-methionine → 2-Octaprenyl-6-methoxyphenol + S-Adenosyl-L-homocysteine + proton | cytosol | 2.1.1.222, 2.1.1.64 | - | -
2-octaprenyl-6-methoxyphenol hydroxylase (anaerobic) | 2-Octaprenyl-6-methoxyphenol + 2 ATP + 3 Water + Nicotinamide adenine dinucleotide → 2-Octaprenyl-6-methoxy-1,4-benzoquinol + 2 ADP + 3 proton + Nicotinamide adenine dinucleotide - reduced + 2 hydrogenphosphate | cytosol | 1.14.13.- | - | -
2-Octaprenyl-6-methoxy-benzoquinol methylase | 2-Octaprenyl-6-methoxy-1,4-benzoquinol + S-Adenosyl-L-methionine → 2-Octaprenyl-3-methyl-6-methoxy- 1,4-benzoquinol + S-Adenosyl-L-homocysteine + proton | cytosol | 2.1.1.201 | - | -
2-Octaprenyl-3-methyl-6-methoxy-1,4-benzoquinol hydroxylase (anaerobic) | 2-Octaprenyl-3-methyl-6-methoxy- 1,4-benzoquinol + 2 ATP + 3 Water + Nicotinamide adenine dinucleotide → 2-Octaprenyl-3-methyl-5-hydroxy-6-methoxy-1,4-benzoquinol + 2 ADP + 3 proton + Nicotinamide adenine dinucleotide - reduced + 2 hydrogenphosphate | cytosol | 1.14.13.- | - | -
3-Dimethylubiquinonol 3-methyltransferase | 2-Octaprenyl-3-methyl-5-hydroxy-6-methoxy-1,4-benzoquinol + S-Adenosyl-L-methionine → S-Adenosyl-L-homocysteine + proton + Ubiquinol-8 | cytosol | 2.1.1.64 | - | -
S-adenosylmethione,2-demthylmenaquinone methyltransferase (menaquinone 7) | S-Adenosyl-L-homocysteine + Menaquinol 7 + Nicotinamide adenine dinucleotide phosphate → 2-Demethylmenaquinone 7 + S-Adenosyl-L-methionine + Nicotinamide adenine dinucleotide phosphate - reduced | cytosol | - | - | -
1,4-dihydroxy-2-naphthoate polyprenyltransferase | 2-Demethylmenaquinone 7 + Carbon dioxide + Nicotinamide adenine dinucleotide - reduced + Diphosphate → 1,4-Dihydroxy-2-naphthoate + all-trans-Heptaprenyl diphosphate + Nicotinamide adenine dinucleotide | cytosol | 2.5.1.74 | - | -
1,4-dihydroxy-2-naphthoate octaprenyltransferase | 1,4-Dihydroxy-2-naphthoate + all-trans-Octaprenyl diphosphate → 2-Demethylmenaquinone 8 + Carbon dioxide + proton + Diphosphate | cytosol | - | 1157411.3.1986.peg or 1157411.3.3130.peg | -
S-adenosylmethione:2-demthylmenaquinone methyltransferase (menaquinone 8) | 2-Demethylmenaquinone 8 + S-Adenosyl-L-methionine ⇌ S-Adenosyl-L-homocysteine + proton + Menaquinone 8 | cytosol | - | - | -
1,4-dihydroxy-2-naphthoate octaprenyltransferase | 1,4-Dihydroxy-2-naphthoate + proton + all-trans-Octaprenyl diphosphate → 2-Demethylmenaquinol 8 + Carbon dioxide + Diphosphate | cytosol | 2.5.1.74 | - | -
S-adenosylmethione:2-demthylmenaquinole methyltransferase (menaquinone 8) | 2-Demethylmenaquinol 8 + S-Adenosyl-L-methionine → S-Adenosyl-L-homocysteine + proton + Menaquinol 8 | cytosol | 2.1.1.163 | - | -
2 succinyl 6 hydroxy 2 4 cyclohexadiene 1 carboxylate synthase | 2-Oxoglutarate + proton + Isochorismate ⇌ 2-Succinyl-6-hydroxy-2,4-cyclohexadiene-1-carboxylate + Carbon dioxide + Pyruvate | cytosol | 4.2.99.20, 2.2.1.9 | - | -
O-succinylbenzoate-CoA synthase | 2-Succinyl-6-hydroxy-2,4-cyclohexadiene-1-carboxylate → Water + o-Succinylbenzoate | cytosol | 4.2.1.- | 1157411.3.431.peg or 1157411.3.842.peg | -
o-succinylbenzoate-CoA ligase | ATP + Coenzyme A + o-Succinylbenzoate → AMP + Diphosphate + O-Succinylbenzoyl-CoA | cytosol | 6.2.1.26 | 1157411.3.427.peg | -
1,4-dihydroxy-2-naphthoyl-CoA synthase | proton + O-Succinylbenzoyl-CoA → 1,4-Dihydroxy-2-naphthoyl-CoA + Water | cytosol | - | SQS_RS08125 | -
1,4-dihydroxy-2-naphthoyl-CoA hydrolase | 1,4-Dihydroxy-2-naphthoyl-CoA + Water → Coenzyme A + 1,4-Dihydroxy-2-naphthoate + proton | cytosol | - | 1157411.3.425.peg | -
naphthoate synthase | O-Succinylbenzoyl-CoA → Coenzyme A + 1,4-Dihydroxy-2-naphthoate | cytosol | 4.1.3.36 | 1157411.3.426.peg | -
isochorismate synthase | chorismate ⇌ Isochorismate | cytosol | 5.4.99.6 | 1157411.3.428.peg | -
2-succinyl-5-enolpyruvyl-6-hydroxy-3-cyclohexene-1-carboxylic-acid synthase | 2-Oxoglutarate + proton + Isochorismate → 2-Succinyl-5-enolpyruvyl-6-hydroxy-3-cyclohexene-1-carboxylate + Carbon dioxide | cytosol | 2.2.1.9 | 1157411.3.429.peg | -
2-succinyl-6-hydroxy-2,4-cyclohexadiene-1-carboxylate synthase | 2-Succinyl-5-enolpyruvyl-6-hydroxy-3-cyclohexene-1-carboxylate → 2-Succinyl-6-hydroxy-2,4-cyclohexadiene-1-carboxylate + Pyruvate | cytosol | 4.2.99.20 | 1157411.3.430.peg | -

Genes: 1157411.3.1986.peg, 1157411.3.3130.peg, SQS_RS08125, 1157411.3.428.peg, 1157411.3.425.peg, 1157411.3.426.peg, 1157411.3.429.peg, 1157411.3.430.peg, 1157411.3.427.peg, 1157411.3.431.peg, 1157411.3.842.peg

Subsystem: Ubiquinone and other terpenoid-quinone biosynthesis